One subsystem of Lactobacillus salivarius strain 609_LSAL (Tjmoutinho/Lactobacillus), a genome-scale metabolic model of Ligilactobacillus salivarius: 7 reactions and 4 genes.
The model file names no subsystems; reactions are grouped by the subsystem or pathway that their identifiers have in BiGG, VMH, KEGG or MetaCyc, so a group may be only a fragment of its pathway.

- ATP + L-Lysine + UDP-N-acetylmuramoyl-L-alanyl-D-glutamate <-> ADP + Phosphate + H+ + UDP-N-acetylmuramoyl-L-alanyl-D-glutamyl-L-lysine in the cytosol. UDP-N-acetylmuramoyl-L-alanyl-D-glutamate:L-lysine gamma-ligase (ADP-forming) (EC 6.3.2.7), encoded by 1624_._26_._peg_._153.
- H2O + Bactoprenyl diphosphate -> Phosphate + 2 H+ + Undecaprenylphosphate in the cytosol. Undecaprenyl-diphosphate phosphohydrolase (EC 3.6.1.27), no gene assigned.
- Undecaprenylphosphate + UDPMurAc(oyl-L-Ala-D-gamma-Glu-L-Lys-D-Ala-D-Ala) <-> UMP + MurAc(oyl-L-Ala-D-gamma-Glu-L-Lys-D-Ala-D-Ala)-diphospho- undecaprenol in the cytosol. UDPMurAc(oyl-L-Ala-D-gamma-Glu-L-Lys-D-Ala-D-Ala):undecaprenyl-phosphate phospho-N-acetylmuramoyl-pentapeptide-transferase (EC 2.7.8.13), encoded by 1624_._26_._peg_._900.
- Undecaprenylphosphate + UDP-N-acetylmuramoyl-L-alanyl-D-glutamyl-6-carboxy-L-lysyl-D-alanyl- D-alanine <-> UMP + Undecaprenyl-diphospho-N-acetylmuramoyl-L-alanyl-D-glutamyl-meso-2-6-diaminopimeloyl-D-alanyl-D-alanine in the cytosol. UDP-N-acetylmuramoyl-L-alanyl-gamma-D-glutamyl-meso-2,6-diaminopimeloyl-D-alanyl-D-alanine:undecaprenyl-phosphate phospho-N-acetylmuramoyl-pentapeptide-transferase (EC 2.7.8.13), encoded by 1624_._26_._peg_._900.
- UDP-N-acetylglucosamine + Undecaprenyl-diphospho-N-acetylmuramoyl-L-alanyl-D-glutamyl-meso-2-6-diaminopimeloyl-D-alanyl-D-alanine <-> UDP + Undecaprenyl-diphospho-N-acetylmuramoyl--N-acetylglucosamine-L-ala-D-glu-meso-2-6-diaminopimeloyl-D-ala-D-ala in the cytosol. UDP-N-acetyl-D-glucosamine:undecaprenyl-diphospho-N-acetylmuramoyl-L-alanyl-gamma-D-glutamyl-meso-2,6-diaminopimeloyl-D-alanyl-D-alanine 4-beta-N-acetylglucosaminlytransferase (EC 2.4.1.227), encoded by 1624_._26_._peg_._898.
- UDP-N-acetylglucosamine + MurAc(oyl-L-Ala-D-gamma-Glu-L-Lys-D-Ala-D-Ala)-diphospho- undecaprenol <-> UDP + Undecaprenyl-diphospho-N-acetylmuramoyl-(N-acetylglucosamine)-L-alanyl-gamma-D-glutamyl-L-lysyl-D-alanyl-D-alanine in the cytosol. UDP-N-acetyl-D-glucosamine:N-acetyl-alpha-D-muramyl(oyl-L-Ala-gamma-D-Glu-L-Lys-D-Ala-D-Ala)-diphosphoundecaprenol 4-beta-N-acetylglucosaminlytransferase (EC 2.4.1.227), encoded by 1624_._26_._peg_._898.
- ATP + NH3 + Undecaprenyl-diphospho-N-acetylmuramoyl-(N-acetylglucosamine)-L-alanyl-gamma-D-glutamyl-L-lysyl-D-alanyl-D-alanine -> ADP + Phosphate + H+ + Undecaprenyl-diphospho-N-acetylmuramoyl-(N-acetylglucosamine)-L-alanyl-D-isoglutaminyl-L-lysyl-D-alanyl-D-alanine in the cytosol. Undecaprenyl-diphospho-N-acetylmuramoyl-(N-acetylglucosamine)-L-alanyl-gamma-D-glutamyl-L-lysyl-D-alanyl-D-alanine:ammonia ligase (ADP-forming) (EC 6.3.5.-), encoded by 1624_._26_._peg_._162.

Subsystem: Peptidoglycan biosynthesis